De Novo Triacylglycerol Biosynthesis TG(22:0/21:0/a-21:0) (PW143836)

Organism: Mus musculus
Category: Metabolic
Propagated by homology from PW037170

Summary:
A triglyceride (TG, triacylglycerol, TAG, or triacylglyceride) is an ester derived from glycerol and three fatty acids. Triglycerides are the main constituents of body fat in humans and other animals, as well as vegetable fat. They are also present in the blood to enable the bidirectional transference of adipose fat and blood glucose from the liver, and are a major component of human skin oils. (Wikipedia) De novo biosynthesis of triglycerides is also known as the phosphatidic acid pathway, and it is mainly associated with the liver and adipose tissue. All membrane-localized enzymes are coloured dark green in the image. First, dihydroxyacetone phosphate (or glycerone phosphate) from glycolysis is used by the cytosolic enzyme glycerol-3-phosphate dehydrogenase [NAD(+)] to synthesize sn-glycerol 3-phosphate. Second, the mitochondrial outer membrane enzyme glycerol-3-phosphate acyltransferase esterifies an acyl-group to the sn-1 position of sn-glycerol 3-phosphate to form 1-acyl-sn-glycerol 3-phosphate (lysophosphatidic acid or LPA). The next three steps are localized to the endoplasmic reticulum membrane. The enzyme 1-acyl-sn-glycerol-3-phosphate acyltransferase converts LPA into phosphatidic acid (1,2-diacyl-sn-glycerol 3-phosphate) by esterifying an acyl-group to the sn-2 position of the glycerol backbone. Next, magnesium-dependent phosphatidate phosphatase catalyzes the conversion of phosphatidic acid into diacylglycerol. Last, the enzyme diacylglycerol O-acyltransferase synthesizes triacylglycerol from diacylglycerol and a fatty acyl-CoA.

Reactions among these elements:
1. Dihydroxyacetone phosphate + NADH => Glycerol 3-phosphate + NAD; catalyst: Glycerol-3-phosphate dehydrogenase [NAD(+)], cytoplasmic (Gpd1)
2. Docosanoyl-CoA + Glycerol 3-phosphate => Coenzyme A + LysoPA(22:0/0:0); catalyst: Glycerol-3-phosphate acyltransferase (Gpam)
3. LysoPA(22:0/0:0) + Heneicosanoyl-CoA => Coenzyme A + PA(22:0/21:0); catalyst: 1-Acyl-sn-glycerol-3-phosphate acyltransferase
4. PA(22:0/21:0) + Water => DG(22:0/21:0/0:0) + Phosphate; catalyst: Phosphatidate phosphatase
5. DG(22:0/21:0/0:0) + Anteisoheneicosanoyl-CoA => TG(22:0/21:0/a-21:0) + Coenzyme A; catalyst: Diacylglycerol O-acyltransferase

Proteins:
Glycerol-3-phosphate dehydrogenase [NAD(+)], cytoplasmic (Gpd1, P13707); Glycerol-3-phosphate dehydrogenase [NAD(+)], cytoplasmic (Gpd1, Q5DTS5); Glycerol-3-phosphate acyltransferase; 1-acyl-sn-glycerol-3-phosphate acyltransferase

Genes in the diagram:
Gpam, Agpat1, Lpin1, Dgat1

Metabolites:
Anteisoheneicosanoyl-CoA; Coenzyme A; DG(22:0/21:0/0:0); Dihydroxyacetone phosphate; Docosanoyl-CoA; Glycerol 3-phosphate; Heneicosanoyl-CoA; Hydrogen Ion; LysoPA(22:0/0:0); NAD; NADH; PA(22:0/21:0); Phosphate; TG(22:0/21:0/a-21:0); Water